CoA synthesis in Escherichia coli SEPT362
Subsystem of AGORA2 Escherichia coli SEPT362, a genome-scale metabolic model of Escherichia coli SEPT362, version 2.01. It holds 12 reactions and 10 genes.

- 3-methyl-2-oxobutanoate + Water + 5,10-Methylenetetrahydrofolate => 2-Dehydropantoate + 5,6,7,8-Tetrahydrofolate in the cytosol. 3-methyl-2-oxobutanoate hydroxymethyltransferase (EC 2.1.2.11), encoded by 1196033.3.271.peg.
- 2-Dehydropantoate + proton + Nicotinamide adenine dinucleotide phosphate - reduced => Nicotinamide adenine dinucleotide phosphate + (R)-Pantoate in the cytosol. 2-dehydropantoate 2-reductase (EC 1.1.1.169), encoded by 1196033.3.560.peg.
- beta-alanine + ATP + (R)-Pantoate => AMP + proton + (R)-Pantothenate + Diphosphate in the cytosol. pantothenate synthase (EC 6.3.2.1), encoded by 1196033.3.270.peg.
- ATP + (R)-Pantothenate => D-4-Phosphopantothenate + ADP + proton in the cytosol. Pantothenate Kinase (EC 2.7.1.33), encoded by 1196033.3.4252_7.peg.
- D-4-Phosphopantothenate + ATP + L-cysteine => N-((R)-4-Phosphopantothenoyl)-L-cysteine + AMP + proton + Diphosphate in the cytosol. Phosphopantothenate-Cysteine Ligase (EC 6.3.2.-, 6.3.2.5), encoded by A364_RS06435.
- N-((R)-4-Phosphopantothenoyl)-L-cysteine + proton => Carbon dioxide + Pantetheine 4-phosphate in the cytosol. Phosphopantothenoylcysteine Decarboxylase (EC 4.1.1.36), encoded by 1196033.3.3877.peg.
- ATP + proton + Pantetheine 4-phosphate => Dephospho-CoA + Diphosphate in the cytosol. Phosphopantetheine Adenylyltransferase (Ec 2.7.7.3), encoded by 1196033.3.3872_15.peg.
- ATP + Dephospho-CoA => ADP + Coenzyme A + proton in the cytosol. Dephospho Coenzyme A Kinase (EC 2.7.1.24), encoded by 1196033.3.240_12.peg.
- ATP + pantetheine <=> ADP + proton + Pantetheine 4-phosphate in the cytosol. ATP:Pantothenate 4-Phosphotransferase (EC 2.7.1.33), encoded by 1196033.3.4252_7.peg.
- D-4-Phosphopantothenate + CTP + L-cysteine => N-((R)-4-Phosphopantothenoyl)-L-cysteine + CMP + proton + Diphosphate in the cytosol. (R)-4-Phosphopantothenate:L-Cysteine Ligase Ec:6.3.2.5, encoded by 1196033.3.3877.peg.
- apoprotein + Coenzyme A => acyl carrier protein + proton + adenosine 3,5-bismonophosphate(4-) in the cytosol. acyl-carrier protein synthase (EC 2.7.8.7), encoded by A364_RS12110.
- acyl carrier protein + Water => apoprotein + proton + Pantetheine 4-phosphate in the cytosol. [acyl-carrier-protein] phosphodiesterase (EC 3.1.4.14), encoded by A364_RS22300.